Cardiolipin Biosynthesis CL(12:0/14:1(11Z)/14:1(11Z)/26:1(11Z)) (SMP0005570, PW006368)

Organism: Saccharomyces cerevisiae
Category: Metabolite Pathway / Metabolic

Description:
The biosynthesis of cardiolipin (CL) begins in the endoplasmic reticulum. Glycerone phosphate interacts with an NADPH resulting in the release of NADP and glycerol 3-phosphate. Glycerol 3-phosphate reacts with glycerol-3-phosphate O-acyltransferase resulting in the release of 1-acyl-sn-glycerol 3-phosphate (lysophosphatidic acid or LysoPA). The resulting compound reacts with an acyl-CoA via lysophosphatidate acyltransferase, resulting in the release of a phosphatidic acid (PA or 1,2-diacyl-sn-glycerol 3-phosphate). Phosphatidic acid is transported to the mitochondrial outer membrane. Once in, it gets transported into the mitochondrial inner membrane. The phosphatidic acid reacts with cytidine triphosphate through a phosphatidate cytidyltransferase resulting in the release of a CDP-diacylglycerol (CDP-DG). The resulting compound reacts with a glycerol 3-phosphate through a CDP-diacylglycerol-glycerol-3-phosphate 3-phosphatidyltransferase resulting in the release of cytidine monophosphate and phosphatidylglycerophosphate (PGP). PGP reacts with phosphatidylglycerophosphatase GEP4 resulting in the release of phosphatidylglycerol (PG). PG reacts with a CDP-DG through a cardiolipin synthase resulting in the release of CL and cytidine monophosphate. Cardiolipin remodelling begins with the removal of an acyl chain to form 1-monolysocardiolipin (1-MLCL) via the lipase Cld1p. This is followed by the enzyme Taz1p transferring an acyl chain from a phospholipid (e.g. phosphatidylcholine) to reform cardiolipin.

Reactions:
1. Hydrogen Ion + Glycerone phosphate + NADPH => NADP + Glycerol 3-phosphate
2. (2E)-Hexadecenoyl-CoA + Glycerol 3-phosphate => Coenzyme A + 1-palmitoylglycerol 3-phosphate; catalysed by Glycerol-3-phosphate O-acyltransferase (GPT2, SCT1)
3. Palmityl-CoA + 1-palmitoylglycerol 3-phosphate => Coenzyme A + PA(12:0/14:1(11Z)); catalysed by oleoyl-CoA: lysophosphatidate acyltransferase (LOA1, ALE1, TGL4, SLC1, TGL5)
4. Transport: PA(12:0/14:1(11Z)) [Endoplasmic Reticulum] => PA(12:0/14:1(11Z)) [Mitochondrial Outer Membrane]; transporter: ERMES COMPLEX (MMM1, MDM12, MDM10, MDM34)
5. Transport: PA(12:0/14:1(11Z)) [Mitochondrial Outer Membrane] => PA(12:0/14:1(11Z)) [Inner Membrane]; transporter: Ups1/Mdm35p heterodimer (UPS1, MDM35)
6. PA(12:0/14:1(11Z)) + Cytidine triphosphate + Hydrogen Ion => CDP-DG(12:0/14:1(11Z)) + Pyrophosphate; catalysed by Phosphatidate cytidylyltransferase (CDS1, TAM41); EC 2.7.7.41
7. CDP-DG(12:0/14:1(11Z)) + Glycerol 3-phosphate => Cytidine monophosphate + PGP(16:0/16:0) + Hydrogen Ion; catalysed by CDP-diacylglycerol--glycerol-3-phosphate 3-phosphatidyltransferase (PGS1); EC 2.7.8.5
8. Water + PGP(16:0/16:0) => PG(16:0/16:0) + Phosphate; catalysed by Phosphatidylglycerophosphatase GEP4, mitochondrial (GEP4); EC 3.1.3.27
9. PG(16:0/16:0) + CDP-DG(14:1(11Z)/26:1(11Z)) => Cytidine monophosphate + CL(12:0/14:1(11Z)/14:1(11Z)/26:1(11Z)) + Hydrogen Ion; catalysed by Cardiolipin synthase (CMP-forming) (CRD1); EC 2.7.8.41
10. CL(12:0/14:1(11Z)/14:1(11Z)/26:1(11Z)) => CL(12:0/14:1(11Z)/14:1(11Z)/26:1(11Z)) (the change is not specified)
11. CL(12:0/14:1(11Z)/14:1(11Z)/26:1(11Z)) => 1-MLCL(0:0/16:0/16:0/16:0); catalysed by lipase Cldp1 (CENPK1137D_3078)
12. 1-MLCL(0:0/16:0/16:0/16:0) => 2-MLCL(16:0/16:0/16:0/0:0)
13. 2-MLCL(16:0/16:0/16:0/0:0) => 2-MLCL(16:0/16:0/16:0/0:0) (the change is not specified)
14. 2-MLCL(16:0/16:0/16:0/0:0) => CL(12:0/14:1(11Z)/14:1(11Z)/26:1(11Z)); catalysed by transacylase Taz1p (CENPK1137D_1833)

Proteins:
Glycerol-3-phosphate O-acyltransferase 2 (GPT2, P36148); Glycerol-3-phosphate O-acyltransferase 1 (SCT1, P32784); acyl-CoA:lyso-phospholipid acyltransferase (ALE1, Q08548); Probable 1-acyl-sn-glycerol-3-phosphate acyltransferase (SLC1, P33333); Lipase 4 (TGL4, P36165); Lysophosphatidic acid:oleoyl-CoA acyltransferase 1 (LOA1, Q06508); Lipase 5 (TGL5, Q12043); CDP-diacylglycerol--glycerol-3-phosphate 3-phosphatidyltransferase (PGS1, P25578); Phosphatidate cytidylyltransferase, mitochondrial (TAM41, P53230); Phosphatidylglycerophosphatase GEP4, mitochondrial (GEP4, P38812); Protein UPS1, mitochondrial (UPS1, Q05776); Mitochondrial distribution and morphology protein 34 (MDM34, P53083); Phosphatidate cytidylyltransferase (CDS1, P38221); Mitochondrial distribution and morphology protein 35 (MDM35, O60200); Maintenance of mitochondrial morphology protein 1 (MMM1, P41800); Mitochondrial distribution and morphology protein 10 (MDM10, P18409); Mitochondrial distribution and morphology protein 12 (MDM12, Q92328); Cardiolipin synthase (CMP-forming) (CRD1, Q07560); lipase Cldp1 (CENPK1137D_3078, N1P9W4); transacylase Taz1p (CENPK1137D_1833, N1NWI7)

Metabolites:
(2E)-Hexadecenoyl-CoA; 1-MLCL(0:0/16:0/16:0/16:0); 1-palmitoylglycerol 3-phosphate; 2-MLCL(16:0/16:0/16:0/0:0); CDP-DG(12:0/14:1(11Z)); CDP-DG(14:1(11Z)/26:1(11Z)); CL(12:0/14:1(11Z)/14:1(11Z)/26:1(11Z)); Coenzyme A; Cytidine monophosphate; Cytidine triphosphate; Glycerol 3-phosphate; Glycerone phosphate; Hydrogen Ion; NADP; NADPH; PA(12:0/14:1(11Z)); PG(16:0/16:0); PGP(16:0/16:0); Palmityl-CoA; Phosphate; Pyrophosphate; Water

References:
PMID 8196651, PMID 7961476, PMID 15210723, PMID 7476212, PMID 8789261, PMID 9169874, PMID 11544256, PMID 8196765, PMID 24374639, PMID 7608137, PMID 1332308, PMID 8972579, PMID 8203164